Cardiolipin Biosynthesis CL(18:1(11Z)/22:5(4Z,7Z,10Z,13Z,16Z)/18:1(9Z)/18:1(9Z)) (SMP0094234, PW095255)

Organism: Rattus norvegicus
Category: Metabolic

Reactions and transport
1. NADH + Dihydroxyacetone phosphate + Hydrogen Ion => NAD + Glycerol 3-phosphate; enzyme: Glycerol-3-phosphate dehydrogenase [NAD(+)], cytoplasmic (Gpd1l)
2. Glycerol 3-phosphate + cis-Vaccenoyl-CoA => Coenzyme A + LPA(18:1(11Z)/0:0); enzyme: Glycerol-3-phosphate acyltransferase 2, mitochondrial (Gpat2)
3. Osbondoyl-CoA + LPA(18:1(11Z)/0:0) => Coenzyme A + PA(18:1(11Z)/22:5(4Z,7Z,10Z,13Z,16Z)); enzyme: 1-acylglycerol-3-phosphate O-acyltransferase 1
4. Transport: PA(18:1(11Z)/22:5(4Z,7Z,10Z,13Z,16Z)) [Mitochondrial Outer Membrane] => PA(18:1(11Z)/22:5(4Z,7Z,10Z,13Z,16Z)) [Mitochondrial Inner Membrane]
5. Cytidine triphosphate + PA(18:1(11Z)/22:5(4Z,7Z,10Z,13Z,16Z)) => CDP-DG(18:1(11Z)/22:5(4Z,7Z,10Z,13Z,16Z)) + Pyrophosphate; enzyme: Phosphatidate cytidylyltransferase (Cds2); EC 2.7.7.41
6. CDP-DG(18:1(11Z)/22:5(4Z,7Z,10Z,13Z,16Z)) + Glycerol 3-phosphate => Cytidine monophosphate + PGP(18:1(11Z)/22:5(4Z,7Z,10Z,13Z,16Z)); enzyme: CDP-diacylglycerol--glycerol-3-phosphate 3-phosphatidyltransferase (Pgs1); EC 2.7.8.5
7. Water + PGP(18:1(11Z)/22:5(4Z,7Z,10Z,13Z,16Z)) => PG(18:1(11Z)/22:5(4Z,7Z,10Z,13Z,16Z)) + Phosphate; enzyme: Phosphatidylglycerophosphatase and protein-tyrosine phosphatase 1 (Ptpmt1)
8. PG(18:1(11Z)/22:5(4Z,7Z,10Z,13Z,16Z)) + CDP-DG(18:1(9Z)/18:1(9Z)) => Cytidine monophosphate + CL(18:1(11Z)/22:5(4Z,7Z,10Z,13Z,16Z)/18:1(9Z)/18:1(9Z)); enzyme: Cardiolipin synthase (CMP-forming) (Crls1)

Linked pathways
Glycolysis via Dihydroxyacetone phosphate

Proteins
Phosphatidate cytidylyltransferase (Cds2, G3V8W2); Phosphatidylglycerophosphatase and protein-tyrosine phosphatase 1 (Ptpmt1, G3V7B6); CDP-diacylglycerol--glycerol-3-phosphate 3-phosphatidyltransferase (Pgs1, D4A5W8); Cardiolipin synthase (CMP-forming) (Crls1, Q5U2V5); Glycerol-3-phosphate dehydrogenase [NAD(+)] (Gpd1l, D3ZAP9); Glycerol-3-phosphate acyltransferase 2, mitochondrial (Gpat2, D3ZI76); 1-acylglycerol-3-phosphate O-acyltransferase 1

Metabolites
CDP-DG(18:1(11Z)/22:5(4Z,7Z,10Z,13Z,16Z)); CDP-DG(18:1(9Z)/18:1(9Z)); CL(18:1(11Z)/22:5(4Z,7Z,10Z,13Z,16Z)/18:1(9Z)/18:1(9Z)); Coenzyme A; Cytidine monophosphate; Cytidine triphosphate; Dihydroxyacetone phosphate; Glycerol 3-phosphate; Hydrogen Ion; LPA(18:1(11Z)/0:0); NAD; NADH; Osbondoyl-CoA; PA(18:1(11Z)/22:5(4Z,7Z,10Z,13Z,16Z)); PG(18:1(11Z)/22:5(4Z,7Z,10Z,13Z,16Z)); PGP(18:1(11Z)/22:5(4Z,7Z,10Z,13Z,16Z)); Phosphate; Pyrophosphate; Water; cis-Vaccenoyl-CoA

Summary
Cardiolipin (CL) is an important component of the inner mitochondrial membrane where it constitutes about 20% of the total lipid composition. It is essential for the optimal function of numerous enzymes that are involved in mitochondrial energy metabolism (Wikipedia). Cardiolipin biosynthesis occurs mainly in the mitochondria, but there also exists an alternative synthesis route for CDP-diacylglycerol that takes place in the endoplasmic reticulum. This second route may supplement this pathway. All membrane-localized enzymes are coloured dark green in the image. First, dihydroxyacetone phosphate (or glycerone phosphate) from glycolysis is used by the cytosolic enzyme glycerol-3-phosphate dehydrogenase [NAD(+)] to synthesize sn-glycerol 3-phosphate. Second, the mitochondrial outer membrane enzyme glycerol-3-phosphate acyltransferase esterifies an acyl-group to the sn-1 position of sn-glycerol 3-phosphate to form 1-acyl-sn-glycerol 3-phosphate (lysophosphatidic acid or LPA). Third, the enzyme 1-acyl-sn-glycerol-3-phosphate acyltransferase converts LPA into phosphatidic acid (PA or 1,2-diacyl-sn-glycerol 3-phosphate) by esterifying an acyl-group to the sn-2 position of the glycerol backbone. PA is then transferred to the inner mitochondrial membrane to continue cardiolipin synthesis. Fourth, magnesium-dependent phosphatidate cytidylyltransferase catalyzes the conversion of PA into CDP-diacylglycerol. Fifth, CDP-diacylglycerol--glycerol-3-phosphate 3-phosphatidyltransferase synthesizes phosphatidylglycerophosphate (PGP). Sixth, phosphatidylglycerophosphatase and protein-tyrosine phosphatase dephosphorylates PGP to form phosphatidylglycerol (PG). Last, cardiolipin synthase catalyzes the synthesis of cardiolipin by transferring a phosphatidyl group from a second CDP-diacylglycerol to PG. It requires a divalent metal cation cofactor.